Hyphomicrobium-nitrativorans (paromita98/RECONSTRUCTION-OF-GENOME-SCALE-METABOLIC-MODEL): 4-aminobutanoate degradation III
Organism: Hyphomicrobium nitrativorans
5 reactions and 7 genes.

1. Succinate-semialdehyde:NAD+ oxidoreductase (rxn00508_c0), EC 1.2.1.24
   H2O + NAD + 4-Oxobutanoate -> 2 H+ + NADH + Succinate  (cytosol)
   Genes: NC_022997_1_1481139_1479733 or NC_022997_1_2173854_2172439 or NC_022997_1_2432371_2430950 or NC_022997_1_2652127_2653641

2. Succinate-semialdehyde:NADP+ oxidoreductase (rxn00509_c0), EC 1.2.1.79
   H2O + NADP + 4-Oxobutanoate -> 2 H+ + NADPH + Succinate  (cytosol)
   Genes: NC_022997_1_1481139_1479733 or NC_022997_1_2173845_2172439 or NC_022997_1_2432371_2430950 or NC_022997_1_2652127_2653641

3. beta-alanine:2-oxoglutarate aminotransferase (rxn00657_c0), EC 2.6.1.120
   2-Oxoglutarate + beta-Alanine <-> L-Glutamate + 3-Oxopropanoate  (cytosol)
   Genes: NC_022997_1_2171107_2169776 or NC_022997_1_2177417_2176107

4. 4-hydroxybutanoate:NADP+ oxidoreductase (rxn38971_c0), EC 1.2.1.16
   H+ + NADPH + 4-Oxobutanoate -> NADP + 4-Hydroxybutanoate  (cytosol)
   Genes: NC_022997_1_2173845_2172439

5. 4-Hydroxybutanoate:NAD+ oxidoreductase (rxn38972_c0), EC 1.2.1.16
   H+ + NADH + 4-Oxobutanoate <-> NAD + 4-Hydroxybutanoate  (cytosol)
   Genes: NC_022997_1_2173845_2172439

Genes: NC_022997_1_1481139_1479733, NC_022997_1_2173854_2172439, NC_022997_1_2432371_2430950, NC_022997_1_2652127_2653641, NC_022997_1_2173845_2172439, NC_022997_1_2171107_2169776, NC_022997_1_2177417_2176107